One subsystem of SRR9220462.asm1 (Gibbons-Lab/2021_microbiome_course_data), a genome-scale metabolic model of an organism or community that the file does not name: 3 reactions and 1 gene.
The model file names no subsystems; reactions are grouped by the subsystem or pathway that their identifiers have in BiGG, VMH, KEGG or MetaCyc, so a group may be only a fragment of its pathway.

reaction | equation | compartment | EC | gene rule | PMID
GDOCBIK | Adenosyl cobinamide + GTP <=> Adenosyl cobinamide phosphate + GDP + H+ | cytosol | - | - | -
SAMU3 | S-Adenosyl-L-methionine + 7 H+ + Uroporphyrinogen III => S-Adenosyl-L-homocysteine + Precorrin-1 | cytosol | - | k141_299_19 | -
ALMPC | S-Adenosyl-L-methionine + Precorrin-1 => S-Adenosyl-L-homocysteine + Dihydrosirohydrochlorin + 8 H+ | cytosol | - | k141_299_19 | -

Subsystem: Vitamin B12 and protoheme metabolism